Phenylalanine, tyrosine and tryptophan biosynthesis in Latilactobacillus curvatus
Subsystem of Lactobacillus curvatus strain RI-124 (Tjmoutinho/Lactobacillus), a genome-scale metabolic model of Latilactobacillus curvatus. It holds 4 reactions and 4 genes.
The model file names no subsystems; reactions are grouped by the subsystem or pathway that their identifiers have in BiGG, VMH, KEGG or MetaCyc, so a group may be only a fragment of its pathway.

1. ATP:shikimate 3-phosphotransferase, EC 2.7.1.71
   ATP + Shikimate ⇌ ADP + H+ + 3-phosphoshikimate  (cytosol)
   Genes: 28038__SBML_DOTSBML_DOT__peg.106

2. Shikimate:NADP+ 3-oxidoreductase, EC 1.1.1.25, 1.1.1.282
   NADP + Shikimate ⇌ NADPH + H+ + 3-Dehydroshikimate  (cytosol)
   Genes: 28038__SBML_DOTSBML_DOT__peg.103

3. Phosphoenolpyruvate:D-erythrose-4-phosphate C-(1-carboxyvinyl)transferase (phosphate hydrolysing, 2-carboxy-2-oxoethyl-forming), EC 2.5.1.54, 4.1.2.15
   H2O + Phosphoenolpyruvate + D-Erythrose4-phosphate → Phosphate + DAHP  (cytosol)
   Genes: 28038__SBML_DOTSBML_DOT__peg.104

4. 2-Dehydro-3-deoxy-D-arabino-heptonate 7-phosphate phosphate-lyase (cyclyzing), EC 4.2.3.4
   DAHP → Phosphate + 5-Dehydroquinate  (cytosol)
   Genes: 28038__SBML_DOTSBML_DOT__peg.105